Phenylalanine, tyrosine and tryptophan biosynthesis in Clostridium tyrobutyricum UC7086
Subsystem of Clostridium_tyrobutyricum_UC7086_SEED_model (marcelo-nd/bacarena_DF), a genome-scale metabolic model of Clostridium tyrobutyricum UC7086. It holds 18 reactions and 20 genes.
The model file names no subsystems; reactions are grouped by the subsystem or pathway that their identifiers have in BiGG, VMH, KEGG or MetaCyc, so a group may be only a fragment of its pathway.

- NADP + Shikimate <=> NADPH + H+ + 3-Dehydroshikimate in the cytosol_0. Shikimate NADP 3 oxidoreductase (EC 1.1.1.25, 1.1.1.282), encoded by fig|1212547.3.peg.536.
- Oxaloacetate + Pretyrosine <=> L-Aspartate + Prephenate in the cytosol_0. L arogenate 2 oxoglutarate aminotransferase (EC 2.6.1.57, 2.6.1.78), encoded by fig|1212547.3.peg.2219.
- NAD + Prephenate => NADH + CO2 + p-hydroxyphenylpyruvate in the cytosol_0. Prephenate:NAD+ oxidoreductase(decarboxylating) (EC 1.3.1.12), encoded by fig|1212547.3.peg.1977.
- NADP + Prephenate => NADPH + CO2 + p-hydroxyphenylpyruvate in the cytosol_0. Prephenate:NADP+ oxidoreductase(decarboxylating) (EC 1.3.1.13), encoded by fig|1212547.3.peg.1977.
- H+ + Prephenate => H2O + CO2 + Phenylpyruvate in the cytosol_0. prephenate hydro lyase decarboxylating phenylpyruvate forming (EC 4.2.1.51, 4.2.1.91), encoded by fig|1212547.3.peg.1980 or (fig|1212547.3.peg.1430 or fig|1212547.3.peg.703 or fig|1212547.3.peg.1534).
- H+ + Pretyrosine => H2O + CO2 + L-Phenylalanine in the cytosol_0. L arogenate hydro lyase decarboxylating L phenylalanine forming (EC 4.2.1.51, 4.2.1.91), encoded by fig|1212547.3.peg.1430 or fig|1212547.3.peg.703 or fig|1212547.3.peg.1534.
- Phosphoenolpyruvate + 3-phosphoshikimate <=> Phosphate + 5-O--1-Carboxyvinyl-3-phosphoshikimate in the cytosol_0. Phosphoenolpyruvate 3 phosphoshikimate 5 O 1 carboxyvinyl transferase (EC 2.5.1.19), encoded by fig|1212547.3.peg.1978.
- 5-O--1-Carboxyvinyl-3-phosphoshikimate => Phosphate + Chorismate in the cytosol_0. 5 O 1 Carboxyvinyl 3 phosphoshikimate phosphate lyase chorismate forming (EC 4.2.3.5), encoded by fig|1212547.3.peg.1979.
- L-Glutamine + Chorismate => Pyruvate + L-Glutamate + H+ + Anthranilate in the cytosol_0. Chorismate pyruvate-lyase (amino-accepting) (EC 4.1.3.27), encoded by fig|1212547.3.peg.1197 and fig|1212547.3.peg.1196.
- Anthranilate + PRPP => PPi + H+ + N-5-phosphoribosyl-anthranilate in the cytosol_0. N 5 Phospho D ribosylanthranilate pyrophosphate phosphoribosyl transferase (EC 2.4.2.18), encoded by fig|1212547.3.peg.1198.
- N-5-phosphoribosyl-anthranilate <=> 1-(2-carboxyphenylamino)-1-deoxyribulose 5-phosphate in the cytosol_0. N-(5-Phospho-beta-D-ribosyl)anthranilate ketol-isomerase (EC 5.3.1.24), encoded by fig|1212547.3.peg.1200.
- H+ + 1-(2-carboxyphenylamino)-1-deoxyribulose 5-phosphate => H2O + CO2 + Indoleglycerol phosphate in the cytosol_0. 1 2 Carboxyphenylamino 1 deoxy D ribulose 5 phosphate carboxy lyasecyclizing (EC 4.1.1.48), encoded by fig|1212547.3.peg.1199.
- Indoleglycerol phosphate <=> Glyceraldehyde3-phosphate + indol in the cytosol_0. 1S 2R 1 C indol 3 ylglycerol 3 phosphate D glyceraldehyde 3 phosphate lyase (EC 4.1.2.8, 4.2.1.20), encoded by (fig|1212547.3.peg.1201 and fig|1212547.3.peg.1202) or fig|1212547.3.peg.2390.
- L-Serine + indol => H2O + L-Tryptophan in the cytosol_0. L serine hydro lyase adding indole L tryptophan forming (EC 4.2.1.122, 4.2.1.20), encoded by (fig|1212547.3.peg.1201 and fig|1212547.3.peg.1202) or fig|1212547.3.peg.2390.
- NH3 + Chorismate => H2O + Pyruvate + H+ + Anthranilate in the cytosol_0. chorismate pyruvate lyase amino accepting anthranilate forming (EC 4.1.3.27), encoded by fig|1212547.3.peg.1197 and fig|1212547.3.peg.1196.
- H2O + Phosphoenolpyruvate + D-Erythrose4-phosphate => Phosphate + DAHP in the cytosol_0. Phosphoenolpyruvate D erythrose 4 phosphate C 1 carboxyvinyltransferase phosphate hydrolysing 2 carboxy 2 oxoethyl forming (EC 2.5.1.54, 4.1.2.15), encoded by fig|1212547.3.peg.1976 and unknown genes.
- DAHP => Phosphate + 5-Dehydroquinate in the cytosol_0. 2 Dehydro 3 deoxy D arabino heptonate 7 phosphate phosphate lyase cyclyzing (EC 4.2.3.4), encoded by fig|1212547.3.peg.392.
- 5-Dehydroquinate => H2O + 3-Dehydroshikimate in the cytosol_0. 3-Dehydroquinate hydro-lyase (EC 4.2.1.10), encoded by fig|1212547.3.peg.537.